Glycolysis / Gluconeogenesis in Chlamydia trachomatis L1/440/LN
Subsystem of Path2Models BMID000000142714, a genome-scale metabolic model of Chlamydia trachomatis L1/440/LN. It holds 27 reactions and 31 genes.
The model assigns no subsystems; reactions are grouped by the KEGG pathway of their KEGG reaction, so a group may be only a fragment of its pathway. Arrows are two-way because the pipeline did not curate directions.

1. D-glyceraldehyde-3-phosphate:NAD+ oxidoreductase (phosphorylating), EC 1.2.1.12, 1.2.1.13, 1.2.1.59
   H(+) + NADH(2-) + 3-phosphonato-D-glyceroyl phosphate(4-) ⇌ D-glyceraldehyde 3-phosphate + NAD(+) + phosphate  (intracellular)
   Genes: L1440_00535
   KEGG R01061

2. D-glyceraldehyde-3-phosphate aldose-ketose-isomerase, EC 5.3.1.1
   glycerone phosphate ⇌ D-glyceraldehyde 3-phosphate  (intracellular)
   Genes: L1440_00340 or MetaCyc_GJU4_346_MONOMER
   KEGG R01015

3. D-glyceraldehyde-3-phosphate:NADP+ oxidoreductase (phosphorylating), EC 1.2.1.13, 1.2.1.59
   H(+) + 3-phosphonato-D-glyceroyl phosphate(4-) + NADPH ⇌ NADP(+) + D-glyceraldehyde 3-phosphate + phosphate  (intracellular)
   Genes: L1440_00535 or MetaCyc_GJU4_536_MONOMER
   KEGG R01063

4. D-fructose-1,6-bisphosphate D-glyceraldehyde-3-phosphate-lyase (glycerone-phosphate-forming), EC 4.1.2.13
   D-fructofuranose 1,6-bisphosphate(4-) ⇌ D-glyceraldehyde 3-phosphate + glycerone phosphate  (intracellular)
   Genes: MetaCyc_GJU4_226_MONOMER
   KEGG R01068, R01070

5. D-glyceraldehyde 3-phosphate:NADP+ oxidoreductase, EC 1.2.1.9
   H2O + NADP(+) + D-glyceraldehyde 3-phosphate ⇌ 2 H(+) + 3-phospho-D-glycerate + NADPH  (intracellular)
   Genes: MetaCyc_GJU4_536_MONOMER
   KEGG R01058

6. 2-Phospho-D-glycerate 2,3-phosphomutase, EC 5.4.2.1, 5.4.2.4
   3-phospho-D-glycerate ⇌ 2-phospho-D-glycerate  (intracellular)
   Genes: L1440_00766 or MetaCyc_GJU4_763_MONOMER
   KEGG R01518

7. 2-phospho-D-glycerate hydro-lyase (phosphoenolpyruvate-forming), EC 4.2.1.11
   H2O + phosphoenolpyruvate ⇌ 2-phospho-D-glycerate  (intracellular)
   Genes: L1440_00618 or MetaCyc_GJU4_618_MONOMER
   KEGG R00658

8. ATP:3-phospho-D-glycerate 1-phosphotransferase, EC 2.7.2.3
   3-phosphonato-D-glyceroyl phosphate(4-) + ADP ⇌ 3-phospho-D-glycerate + ATP  (intracellular)
   Genes: L1440_00736 or MetaCyc_GJU4_733_MONOMER
   KEGG R01512

9. enzyme N6-(dihydrolipoyl)lysine:NAD+ oxidoreductase, EC 1.8.1.4
   H(+) + NADH(2-) + Enzyme N6-(lipoyl)lysine ⇌ dihydrolipoylprotein + NAD(+)  (intracellular)
   Genes: L1440_00588 or L1440_00056 or L1440_00057 or L1440_00417 or L1440_00354 or L1440_00252 or L1440_00253 or L1440_00254
   KEGG R07618

10. acetyl-CoA:enzyme N6-(dihydrolipoyl)lysine S-acetyltransferase, EC 2.3.1.12
   dihydrolipoylprotein + acetyl-CoA(4-) ⇌ CoA + [Dihydrolipoyllysine-residue acetyltransferase] S-acetyldihydrolipoyllysine  (intracellular)
   Genes: L1440_00254 or L1440_00252 or L1440_00253 or L1440_00588
   KEGG R02569

11. R03270, EC 1.2.4.1
   H(+) + [Dihydrolipoyllysine-residue acetyltransferase] S-acetyldihydrolipoyllysine + Thiamine diphosphate ⇌ 2-Hydroxyethyl-ThPP + Enzyme N6-(lipoyl)lysine  (intracellular)
   Genes: L1440_00252 or L1440_00253 or L1440_00254 or L1440_00588
   KEGG R03270

12. pyruvate:thiamin diphosphate acetaldehydetransferase (decarboxylating), EC 1.2.4.1, 2.2.1.6, 4.1.1.1
   H(+) + H(+) + pyruvate + Thiamine diphosphate ⇌ CO(2) + 2-Hydroxyethyl-ThPP  (intracellular)
   Genes: L1440_00252 or L1440_00253 or L1440_00254 or L1440_00588 or MetaCyc_GJU4_259_MONOMER or MetaCyc_GJU4_260_MONOMER or MetaCyc_GJU4_261_MONOMER
   KEGG R00014

13. GTP:oxaloacetate carboxy-lyase (adding GTP;phosphoenolpyruvate-forming), EC 4.1.1.32
   H(+) + oxaloacetate + GTP ⇌ CO(2) + GDP(2-) + phosphoenolpyruvate  (intracellular)
   Genes: L1440_00754 or MetaCyc_GJU4_751_MONOMER
   KEGG R00431

14. ITP:oxaloacetate carboxy-lyase (adding ITP; phosphoenolpyruvate-forming), EC 4.1.1.32, 4.1.1.49
   H(+) + CO(2) + phosphoenolpyruvate + IDP ⇌ ITP(3-) + oxaloacetate  (intracellular)
   Genes: L1440_00754
   KEGG R00726

15. ATP:oxaloacetate carboxy-lyase (transphosphorylating;phosphoenolpyruvate-forming), EC 4.1.1.49
   CO(2) + ADP + phosphoenolpyruvate ⇌ ATP + oxaloacetate  (intracellular)
   Genes: L1440_00754 or MetaCyc_GJU4_751_MONOMER
   KEGG R00341

16. pyruvate:ferredoxin 2-oxidoreductase (CoA-acetylating), EC 1.2.7.-, 1.2.7.1
   H(+) + CO(2) + reduced ferredoxin + acetyl-CoA(4-) ⇌ CoA + oxidized ferredoxin + pyruvate  (intracellular)
   Genes: L1440_00252 or L1440_00253 or L1440_00254 or L1440_00588
   KEGG R01196

17. ATP:pyruvate 2-O-phosphotransferase, EC 2.7.1.40
   pyruvate + ATP ⇌ H(+) + ADP + phosphoenolpyruvate  (intracellular)
   Genes: L1440_00345 or L1440_00529 or MetaCyc_GJU4_351_MONOMER
   KEGG R00200

18. (S)-Lactate:NAD+ oxidoreductase, EC 1.1.1.27
   H(+) + NADH(2-) + pyruvate ⇌ (S)-lactate + NAD(+)  (intracellular)
   KEGG R00703

19. ATP:D-fructose-6-phosphate 1-phosphotransferase, EC 2.7.1.11
   H(+) + D-fructofuranose 1,6-bisphosphate(4-) + ADP ⇌ ATP + beta-D-fructofuranose 6-phosphate(2-)  (intracellular)
   Genes: L1440_00208
   KEGG R00756, R04779

20. alpha-D-Glucose 6-phosphate ketol-isomerase, EC 5.3.1.9
   beta-D-fructofuranose 6-phosphate(2-) ⇌ alpha-D-glucose 6-phosphate(2-)  (intracellular)
   Genes: L1440_00394 or MetaCyc_GJU4_399_MONOMER
   KEGG R02740

21. alpha-D-Glucose 6-phosphate ketol-isomerase, EC 5.1.3.15, 5.3.1.9
   alpha-D-glucose 6-phosphate(2-) ⇌ beta-D-glucose 6-phosphate(2-)  (intracellular)
   Genes: L1440_00394
   KEGG R02739

22. D-glucose-6-phosphate aldose-ketose-isomerase, EC 5.3.1.9
   beta-D-fructofuranose 6-phosphate(2-) ⇌ beta-D-glucose 6-phosphate(2-)  (intracellular)
   Genes: L1440_00394 or MetaCyc_GJU4_399_MONOMER
   KEGG R00771, R03321

23. ATP:beta-D-glucose 6-phosphotransferase, EC 2.7.1.1, 2.7.1.2
   H(+) + beta-D-glucose 6-phosphate(2-) + ADP ⇌ beta-D-glucose + ATP  (intracellular)
   KEGG R01600

24. D-glucose 1-epimerase, EC 5.1.3.3
   beta-D-glucose ⇌ alpha-D-glucose  (intracellular)
   KEGG R01602

25. alpha-D-Glucose 1-phosphate 1,6-phosphomutase, EC 5.4.2.10, 5.4.2.2, 5.4.2.5, 5.4.2.6, 5.4.2.8
   alpha-D-glucose 6-phosphate(2-) ⇌ alpha-D-glucose 1-phosphate(2-)  (intracellular)
   Genes: MetaCyc_GJU4_309_MONOMER
   KEGG R00959

26. D-Fructose-1,6-bisphosphate 1-phosphohydrolase, EC 3.1.3.11
   H2O + D-fructofuranose 1,6-bisphosphate(4-) ⇌ beta-D-fructofuranose 6-phosphate(2-) + phosphate  (intracellular)
   Genes: L1440_00208
   KEGG R00762, R04780

27. ADP:D-fructose-6-phosphate 1-phosphotransferase, EC 2.7.1.146
   H(+) + AMP + D-fructofuranose 1,6-bisphosphate(4-) ⇌ ADP + beta-D-fructofuranose 6-phosphate(2-)  (intracellular)
   Genes: L1440_00208
   KEGG R05805, R09084